Lactobacillus sp. HMSC17G08 (Tjmoutinho/Lactobacillus): Peptidoglycan biosynthesis
Organism: Lactobacillus sp. HMSC17G08
7 reactions and 5 genes.
The model file names no subsystems; reactions are grouped by the subsystem or pathway that their identifiers have in BiGG, VMH, KEGG or MetaCyc, so a group may be only a fragment of its pathway.

1. UDP-N-acetylmuramoyl-L-alanyl-D-glutamate:L-lysine gamma-ligase (ADP-forming) (rxn02009_c), EC 6.3.2.7
   ATP + L-Lysine + UDP-N-acetylmuramoyl-L-alanyl-D-glutamate ⇌ ADP + Phosphate + H+ + UDP-N-acetylmuramoyl-L-alanyl-D-glutamyl-L-lysine  (cytosol)
   Genes: 1581051_._3_._peg_._2411

2. Undecaprenyl-diphosphate phosphohydrolase (rxn03901_c), EC 3.6.1.27
   H2O + Bactoprenyl diphosphate → Phosphate + 2 H+ + Undecaprenylphosphate  (cytosol)
   Genes: 1581051_._3_._peg_._2018

3. UDPMurAc(oyl-L-Ala-D-gamma-Glu-L-Lys-D-Ala-D-Ala):undecaprenyl-phosphate phospho-N-acetylmuramoyl-pentapeptide-transferase (rxn03903_c), EC 2.7.8.13
   Undecaprenylphosphate + UDPMurAc(oyl-L-Ala-D-gamma-Glu-L-Lys-D-Ala-D-Ala) ⇌ UMP + MurAc(oyl-L-Ala-D-gamma-Glu-L-Lys-D-Ala-D-Ala)-diphospho- undecaprenol  (cytosol)
   Genes: 1581051_._3_._peg_._402

4. UDP-N-acetylmuramoyl-L-alanyl-gamma-D-glutamyl-meso-2,6-diaminopimeloyl-D-alanyl-D-alanine:undecaprenyl-phosphate phospho-N-acetylmuramoyl-pentapeptide-transferase (rxn03904_c), EC 2.7.8.13
   Undecaprenylphosphate + UDP-N-acetylmuramoyl-L-alanyl-D-glutamyl-6-carboxy-L-lysyl-D-alanyl- D-alanine ⇌ UMP + Undecaprenyl-diphospho-N-acetylmuramoyl-L-alanyl-D-glutamyl-meso-2-6-diaminopimeloyl-D-alanyl-D-alanine  (cytosol)
   Genes: 1581051_._3_._peg_._402

5. UDP-N-acetyl-D-glucosamine:undecaprenyl-diphospho-N-acetylmuramoyl-L-alanyl-gamma-D-glutamyl-meso-2,6-diaminopimeloyl-D-alanyl-D-alanine 4-beta-N-acetylglucosaminlytransferase (rxn03408_c), EC 2.4.1.227
   UDP-N-acetylglucosamine + Undecaprenyl-diphospho-N-acetylmuramoyl-L-alanyl-D-glutamyl-meso-2-6-diaminopimeloyl-D-alanyl-D-alanine ⇌ UDP + Undecaprenyl-diphospho-N-acetylmuramoyl--N-acetylglucosamine-L-ala-D-glu-meso-2-6-diaminopimeloyl-D-ala-D-ala  (cytosol)
   Genes: 1581051_._3_._peg_._404

6. UDP-N-acetyl-D-glucosamine:N-acetyl-alpha-D-muramyl(oyl-L-Ala-gamma-D-Glu-L-Lys-D-Ala-D-Ala)-diphosphoundecaprenol 4-beta-N-acetylglucosaminlytransferase (rxn03933_c), EC 2.4.1.227
   UDP-N-acetylglucosamine + MurAc(oyl-L-Ala-D-gamma-Glu-L-Lys-D-Ala-D-Ala)-diphospho- undecaprenol ⇌ UDP + Undecaprenyl-diphospho-N-acetylmuramoyl-(N-acetylglucosamine)-L-alanyl-gamma-D-glutamyl-L-lysyl-D-alanyl-D-alanine  (cytosol)
   Genes: 1581051_._3_._peg_._404

7. Undecaprenyl-diphospho-N-acetylmuramoyl-(N-acetylglucosamine)-L-alanyl-gamma-D-glutamyl-L-lysyl-D-alanyl-D-alanine:ammonia ligase (ADP-forming) (rxn03407_c), EC 6.3.5.-
   ATP + NH3 + Undecaprenyl-diphospho-N-acetylmuramoyl-(N-acetylglucosamine)-L-alanyl-gamma-D-glutamyl-L-lysyl-D-alanyl-D-alanine → ADP + Phosphate + H+ + Undecaprenyl-diphospho-N-acetylmuramoyl-(N-acetylglucosamine)-L-alanyl-D-isoglutaminyl-L-lysyl-D-alanyl-D-alanine  (cytosol)
   Genes: 1581051_._3_._peg_._1019

Genes: 1581051_._3_._peg_._404, 1581051_._3_._peg_._402, 1581051_._3_._peg_._2411, 1581051_._3_._peg_._1019, 1581051_._3_._peg_._2018